Aromatic amino acid degradation in Brucella melitensis
Subsystem of Brucella_melitensis_16M_SEED_model (yw595/SEED), a genome-scale metabolic model of Brucella melitensis. It holds 4 reactions and 4 genes.

reaction | equation | compartment | EC | gene rule | PMID
rxn03055: 5-carboxymethyl-2-hydroxymuconic-semialdehyde:NAD+ oxidoreductase | H2O + NAD + 5-Carboxymethyl-2-hydroxymuconic semialdehyde <-> NADH + 2 H+ + 5-Carboxymethyl-2-hydroxymuconate | cytosol | 1.2.1.45 | peg.2194 | -
rxn03040: 5-Carboxymethyl-2-hydroxymuconate | 5-Carboxymethyl-2-hydroxymuconate <-> 5-Carboxy-2-oxohept-3-enedioate | cytosol | 5.3.3.10 | peg.2193 | -
rxn02883 | 2,4-Dihydroxyhept-2-enedioate -> H2O + 2-Oxohept-3-enedioate | cytosol | 4.2.1.- | peg.2197 | -
rxn01203 | 2,4-Dihydroxyhept-2-enedioate -> Pyruvate + 4-Oxobutanoate | cytosol | 4.1.2.- | peg.2198 | -